model_lp12 (SystemsBioinformatics/pub-data): Polyketide sugar unit biosynthesis
Organism: Lactiplantibacillus plantarum WCFS1
4 reactions and 4 genes.

reaction | equation | compartment | EC | gene rule | PMID
003691: R02777 (dTDP-L-rhamnose+NADP+<=>dTDP-4-dehydro-beta-L-rhamnose+NADPH+H+) | dTDP-L-rhamnose + NADP+ <-> dTDP-4-dehydro-beta-L-rhamnose + NADPH + H+ | C 00001 | - | lp_1190 | -
007363: R06514 (dTDP-4-oxo-6-deoxy-D-glucose<=>dTDP-4-dehydro-beta-L-rhamnose) | dTDP-4-oxo-6-deoxy-D-glucose <-> dTDP-4-dehydro-beta-L-rhamnose | C 00001 | - | lp_1188 | -
000981: R02328 (dTTP+D-Glucose1-phosphate<=>Diphosphate+dTDP-glucose) | D-Glucose 1-phosphate + dTTP <-> dTDP-glucose + Diphosphate | C 00001 | - | lp_1186 | -
007304: R06513 (dTDP-glucose<=>dTDP-4-oxo-6-deoxy-D-glucose+H2O) | dTDP-glucose <-> H2O + dTDP-4-oxo-6-deoxy-D-glucose | C 00001 | - | lp_1189 | -